Cardiolipin Biosynthesis CL(14:1(9Z)/14:1(11Z)/16:1(11Z)/22:1(11Z)) (PW010435)

Organism: Saccharomyces cerevisiae S288C
Source: YMDB

Proteins:
Probable 1-acyl-sn-glycerol-3-phosphate acyltransferase (SLC1, YDL052C, P33333); Glycerol-3-phosphate O-acyltransferase 1 (GPT1, YBL011W, P32784); Glycerol-3-phosphate O-acyltransferase 2 (GPT2, YKR067W, P36148); Lysophospholipid acyltransferase (ALE1, YOR175C, Q08548); CDP-diacylglycerol--glycerol-3-phosphate 3-phosphatidyltransferase (PGS1, YCL004W, P25578); Phosphatidate cytidylyltransferase (CDS1, YBR029C, P38221); Cardiolipin synthase (CRD1, YDL142C, Q07560); Lipase 5 (TGL5, YOR081C, Q12043); Lipase 4 (TGL4, YKR089C, P36165); Phosphatidylglycerophosphatase GEP4, mitochondrial (GEP4, YHR100C, P38812); Taz1p (N1NWI7); Cld1p (N1P9W4); Mitochondrial distribution and morphology protein 35 (MDM35, YKL053C-A, O60200); Mitochondrial distribution and morphology protein 10 (MDM10, YAL010C, P18409); Maintenance of mitochondrial morphology protein 1 (MMM1, YLL006W, P41800); Mitochondrial distribution and morphology protein 34 (MDM34, YGL219C, P53083); Phosphatidate cytidylyltransferase, mitochondrial (TAM41, YGR046W, P53230); Protein UPS1, mitochondrial (UPS1, YLR193C, Q05776); Lysophosphatidic acid:oleoyl-CoA acyltransferase 1 (LOA1, YPR139C, Q06508); Mitochondrial distribution and morphology protein 12 (MDM12, YOL009C, Q92328)

Metabolites:
Coenzyme A; Glycerol 3-phosphate; Pyrophosphate; LPA(16:0/0:0); Cytidine triphosphate; Palmityl-CoA; Dihydroxyacetone phosphate; Cytidine monophosphate; NADPH; NADP; hexadec-2-enoyl-CoA; palmitoyl-CoA; hydron; water; phosphate; PA(16:0/16:1(9Z)); CL(14:1(9Z)/14:1(11Z)/16:1(11Z)/22:1(11Z)); 1-MLCL(0:0/16:0/16:0/16:0); 2-MLCL(16:0/16:0/16:0/0:0); CDP-DG(14:1(9Z)/14:1(11Z)); CDP-DG(16:0/16:0); PA(14:1(9Z)/14:1(11Z)); PGP(16:0/16:0); PG(16:0/16:0); Glycerone phosphate

Reactions of these enzymes among the pathway's metabolites:
1. CDP-DG(16:0/16:0) + Glycerol 3-phosphate => PGP(16:0/16:0) + hydron + Cytidine monophosphate; enzyme: CDP-diacylglycerol--glycerol-3-phosphate 3-phosphatidyltransferase (PGS1)
2. PGP(16:0/16:0) + water => phosphate + PG(16:0/16:0); enzyme: Phosphatidylglycerophosphatase GEP4, mitochondrial (GEP4)
3. PG(16:0/16:0) + CDP-DG(16:0/16:0) => Cytidine monophosphate + Hydrogen Ion + CL(14:1(9Z)/14:1(11Z)/16:1(11Z)/22:1(11Z)); enzyme: Cardiolipin synthase (CRD1)
4. CL(14:1(9Z)/14:1(11Z)/16:1(11Z)/22:1(11Z)) => 1-MLCL(0:0/16:0/16:0/16:0); enzyme: Cld1p (N1P9W4)
5. PA(14:1(9Z)/14:1(11Z)) + Hydrogen Ion + Cytidine triphosphate => Pyrophosphate + CDP-DG(14:1(9Z)/14:1(11Z)); enzyme: Phosphatidate cytidylyltransferase (CDS1), Phosphatidate cytidylyltransferase, mitochondrial (TAM41)
6. CDP-DG(14:1(9Z)/14:1(11Z)) + Glycerol 3-phosphate => PGP(16:0/16:0) + Hydrogen Ion + Cytidine monophosphate; enzyme: CDP-diacylglycerol--glycerol-3-phosphate 3-phosphatidyltransferase (PGS1)
7. 2-MLCL(16:0/16:0/16:0/0:0) => CL(14:1(9Z)/14:1(11Z)/16:1(11Z)/22:1(11Z)); enzyme: Taz1p (N1NWI7)